Human (HanhanXioyoge/ECOMAP): Reactions with no subsystem (part 14 of 29)
Organism: Homo sapiens
5741 reactions and 1890 genes.

- CoA + FAD + H2O + NAD+ + undecanoyl-CoA -> acetyl-CoA + FADH2 + H+ + NADH + nonanoyl-CoA in the mitochondria. Fatty Acid Beta Oxidation (C11->C9), Mitochondrial, encoded by ACADM and ECHS1 and HADH and ACAA2.
- CoA + FAD + H2O + NAD+ + tridecanoyl-CoA -> acetyl-CoA + FADH2 + H+ + NADH + undecanoyl-CoA in the mitochondria. Fatty Acid Beta Oxidation (C13->C11), Mitochondrial, encoded by ACADVL and HADHA and HADHB.
- 6 CoA + 6 FAD + 6 H2O + 6 NAD+ + pentadecanoyl-CoA -> 6 acetyl-CoA + 6 FADH2 + 6 H+ + 6 NADH + propanoyl-CoA in the mitochondria. Beta Oxidation of Long Chain Fatty Acid (Odd Chain) (EC 1.3.99.3), encoded by ACADM or ACADS.
- CoA + FAD + H2O + NAD+ + pentadecanoyl-CoA -> acetyl-CoA + FADH2 + H+ + NADH + tridecanoyl-CoA in the mitochondria. Fatty Acid Beta Oxidation (C15->C13), Mitochondrial, encoded by ACADVL and HADHA and HADHB.
- 7 CoA + 7 FAD + 7 H2O + heptadecanoyl-CoA + 7 NAD+ -> 7 acetyl-CoA + 7 FADH2 + 7 H+ + 7 NADH + propanoyl-CoA in the mitochondria. Beta Oxidation of Long Chain Fatty Acid (Odd Chain) (EC 1.3.99.3), encoded by ACADM.
- CoA + FAD + H2O + heptadecanoyl-CoA + NAD+ -> acetyl-CoA + FADH2 + H+ + NADH + pentadecanoyl-CoA in the mitochondria. Fatty Acid Beta Oxidation (C17->C15), Mitochondrial, encoded by ACADVL and HADHA and HADHB.
- FAD + heptadecanoyl-CoA -> FADH2 + Trans-Delta-2-Heptadecanoyl Coenzyme A in the mitochondria. Dehydrogenation of Heptadecanoyl Coa (EC 1.3.8.8), encoded by ACADL.
- H2O + Trans-Delta-2-Heptadecanoyl Coenzyme A -> CoA + H+ + Trans-Delta-2-Heptadecanoic Acid in the mitochondria. Hydrolysis of Heptadecenoyl Coa (EC 3.1.2.2), encoded by ACOT7 or ACOT8 or ACOT13 or ACOT2.
- (10Z)-heptadecenoyl-CoA + L-carnitine <-> CoA + heptadecenoylcarnitine(7) in the mitochondria. MAR02650 (EC 2.3.1.7), encoded by CRAT or CPT2.
- 9-heptadecenoyl-CoA + L-carnitine <-> CoA + heptadecenoylcarnitine(8) in the mitochondria. MAR02653 (EC 2.3.1.7), encoded by CRAT or CPT2.
- CoA + stearoylcarnitine <-> L-carnitine + stearoyl-CoA in the mitochondria. MAR02656 (EC 2.3.1.7), encoded by CRAT or CPT2.
- (13Z)-octadecenoyl-CoA + L-carnitine <-> CoA + octadecenoylcarnitine(5) in the mitochondria. MAR02659 (EC 2.3.1.7), encoded by CRAT or CPT2.
- CoA + octadecenoylcarnitine(5) <-> L-carnitine + oleoyl-CoA in the mitochondria. Transport of Octadecenoyl Coenzyme A into Mitochondrial Matrix (EC 2.3.1.21), encoded by CPT2.
- CoA + octadecenoylcarnitine(7) <-> cis-vaccenoyl-CoA + L-carnitine in the mitochondria. MAR02662 (EC 2.3.1.7), encoded by CRAT or CPT2.
- cis-vaccenoyl-CoA + FAD -> FADH2 + trans,cis-octadeca-2,11-dienoyl-CoA in the mitochondria. MAR03244 (EC 1.3.8.7, 1.3.8.8, 1.3.8.9, 1.3.99.-), encoded by ACADVL or ACADL or ACADM or ACAD9.
- H2O + trans,cis-octadeca-2,11-dienoyl-CoA -> (S)-3-hydroxy-11-cis-octadecenoyl-CoA in the mitochondria. MAR03245 (EC 4.2.1.17), encoded by HADHA and EHHADH and ECHS1.
- (S)-3-hydroxy-11-cis-octadecenoyl-CoA + NAD+ -> 3-oxo-11-cis-octadecenoyl-CoA + H+ + NADH in the mitochondria. MAR03246 (EC 1.1.1.35, 1.1.1.211), encoded by HSD17B10 and HADHA and HADH.
- 3-oxo-11-cis-octadecenoyl-CoA + CoA -> acetyl-CoA + palmitoleoyl-CoA in the mitochondria. MAR03247 (EC 2.3.1.16, 1.1.1.211), encoded by HADHA and HADHB and ACAA2.
- FAD + palmitoleoyl-CoA -> FADH2 + trans,cis-hexadeca-2,9-dienoyl-CoA in the mitochondria. MAR03250 (EC 1.3.8.7, 1.3.8.8, 1.3.8.9, 1.3.99.-), encoded by ACADVL or ACADL or ACADM or ACAD9.
- H2O + trans,cis-hexadeca-2,9-dienoyl-CoA -> (S)-3-hydroxypalmitoleoyl-CoA in the mitochondria. MAR03252 (EC 4.2.1.17), encoded by HADHA and EHHADH and ECHS1.
- (S)-3-hydroxypalmitoleoyl-CoA + NAD+ -> 3-oxopalmitoleoyl-CoA + H+ + NADH in the mitochondria. MAR03254 (EC 1.1.1.35, 1.1.1.211), encoded by HSD17B10 and HADHA and HADH.
- 3-oxopalmitoleoyl-CoA + CoA -> (7Z)-tetradecenoyl-CoA + acetyl-CoA in the mitochondria. MAR03256 (EC 2.3.1.16, 1.1.1.211), encoded by HADHA and HADHB and ACAA2.
- (7Z)-tetradecenoyl-CoA + FAD -> FADH2 + trans,cis-myristo-2,7-dienoyl-CoA in the mitochondria. MAR03258 (EC 1.3.8.7, 1.3.8.8, 1.3.8.9, 1.3.99.-), encoded by ACADVL or ACADL or ACADM or ACAD9.
- H2O + trans,cis-myristo-2,7-dienoyl-CoA -> cis-(3S)-hydroxytetradec-7-enoyl-CoA in the mitochondria. MAR03260 (EC 4.2.1.17), encoded by HADHA and EHHADH and ECHS1.
- cis-(3S)-hydroxytetradec-7-enoyl-CoA + NAD+ -> 3-oxomyrist-7-enoyl-CoA + H+ + NADH in the mitochondria. MAR03262 (EC 1.1.1.35, 1.1.1.211), encoded by HSD17B10 and HADHA and HADH.
- 3-oxomyrist-7-enoyl-CoA + CoA -> (5Z)-dodecenoyl-CoA + acetyl-CoA in the mitochondria. MAR03264 (EC 2.3.1.16, 1.1.1.211), encoded by HADHA and HADHB and ACAA2.
- 4 CoA + 3 FAD + 4 H2O + 4 NAD+ + palmitoleoyl-CoA -> 4 acetyl-CoA + 3 FADH2 + 4 H+ + 4 NADH + octanoyl-CoA in the mitochondria. Beta Oxidation Fatty Acid (EC 4.2.1.74), encoded by ACADM or ACADS.
- CoA + FAD + H2O + NAD+ + palmitoleoyl-CoA -> acetyl-CoA + FADH2 + H+ + NADH + 7-Tetradecenoyl Coenzyme A in the mitochondria. Fatty Acid Beta Oxidation (C16:1->C14:1), Mitochondrial, encoded by ACADVL and HADHA and HADHB.
- CoA + FAD + H2O + NAD+ + 7-Tetradecenoyl Coenzyme A -> acetyl-CoA + FADH2 + H+ + NADH + 5-Dodecenoyl Coenzyme A in the mitochondria. Fatty Acid Beta Oxidation (C14:1->C12:1), Mitochondrial, encoded by ACADVL and HADHA and HADHB.
- CoA + FAD + H2O + NAD+ + 5-Dodecenoyl Coenzyme A -> acetyl-CoA + FADH2 + H+ + NADH + trans-3-decenoyl-CoA in the mitochondria. Fatty Acid Beta Oxidation (C12:1->C10:1), Mitochondrial, encoded by ACADM and ECHS1 and HADH and ACAA2.
- FAD + H2O + 7-Tetradecenoyl Coenzyme A -> FADH2 + 3-Hydroxy Tetradecenoyl-7 Coenzyme A in the mitochondria. Fatty Acid Beta Oxidation (C14:1->C14:1Oh), Mitochondrial, encoded by ACADVL and HADHA.
- FAD + H2O + palmitoleoyl-CoA -> FADH2 + 3-Hydroxyhexadecenoyl Coenzyme A in the mitochondria. Production of 3-Hydroxyhexadecenoylcoa, encoded by ACADVL and HADHA.
- CoA + L-oleoylcarnitine <-> L-carnitine + oleoyl-CoA in the mitochondria. MAR02665 (EC 2.3.1.7), encoded by CRAT or CPT2.
- (9E)-octadecenoyl-CoA + L-carnitine <-> (9E)-octadecenoylcarnitine + CoA in the mitochondria. MAR02668 (EC 2.3.1.7), encoded by CRAT or CPT2.
- (9E)-octadecenoylcarnitine + CoA <-> (2E)-octadecenoyl-CoA + L-carnitine in the mitochondria. Carnitine Transferase (EC 2.6.1.1), encoded by CPT2.
- (2E)-octadecenoyl-CoA + H2O -> 3-hydroxyoctadecanoyl-CoA in the mitochondria. MAR03116 (EC 4.2.1.17), encoded by HADHA and EHHADH and ECHS1.
- 3-hydroxyoctadecanoyl-CoA + NAD+ -> 3-oxooctadecanoyl-CoA + H+ + NADH in the mitochondria. MAR03117 (EC 1.1.1.35, 1.1.1.211), encoded by HSD17B10 and HADHA and HADH.
- 3-oxooctadecanoyl-CoA + CoA -> acetyl-CoA + palmitoyl-CoA in the mitochondria. MAR03118 (EC 2.3.1.16, 1.1.1.211), encoded by HADHA and HADHB and ACAA2.
- FAD + palmitoyl-CoA -> (2E)-hexadecenoyl-CoA + FADH2 in the mitochondria. palmitoyl-CoA:electron-transfer flavoprotein 2,3-oxidoreductase (EC 1.3.8.7, 1.3.8.8, 1.3.8.9, 1.3.99.-), encoded by ACADVL or ACADL or ACADM or ACAD9.
- 7 CoA + 7 FAD + 7 H2O + 7 NAD+ + palmitoyl-CoA -> 8 acetyl-CoA + 7 FADH2 + 7 H+ + 7 NADH in the mitochondria. Beta Oxidation of Long Chain Fatty Acid (EC 1.3.99.3), encoded by ACADM or ACADS.
- 4 CoA + 4 FAD + 4 H2O + 4 NAD+ + palmitoyl-CoA -> 4 acetyl-CoA + 4 FADH2 + 4 H+ + 4 NADH + octanoyl-CoA in the mitochondria. Beta Oxidation of Long Chain Fatty Acid (EC 4.2.1.74), encoded by ACADM or ACADS.
- palmitoyl-CoA + ubiquinone -> (2E)-hexadecenoyl-CoA + ubiquinol in the mitochondria. Palmitoyl Coenzyme A:Oxygen 2-Oxidoreductase (EC 1.3.99.3), encoded by ACADVL or ACOX3 or ACADL or ACADM or ACOX1.
- CoA + FAD + H2O + NAD+ + palmitoyl-CoA -> acetyl-CoA + FADH2 + H+ + myristoyl-CoA + NADH in the mitochondria. Fatty Acid Beta Oxidation (C16->C14), Mitochondrial, encoded by ACADVL and HADHA and HADHB.
- FAD + H2O + palmitoyl-CoA -> FADH2 + 3-Hydroxyhexadecanoyl Coenzyme A in the mitochondria. Fatty Acid Beta Oxidation (C16->C16Oh), Mitochondrial, encoded by ACADVL and HADHA.
- (2E)-octadecenoyl-CoA + 5 CoA + 4 FAD + 5 H2O + 5 NAD+ -> 5 acetyl-CoA + 4 FADH2 + 5 H+ + 5 NADH + octanoyl-CoA in the mitochondria. Beta Oxidation Fatty Acid (EC 4.2.1.74), encoded by ACADM or ACADS.
- (7Z)-octadecenoyl-CoA + L-carnitine <-> CoA + octadecenoylcarnitine(11) in the mitochondria. MAR02671 (EC 2.3.1.7), encoded by CRAT or CPT2.
- (6Z,9Z)-octadecadienoyl-CoA + L-carnitine <-> (6Z,9Z)-octadecadienoylcarnitine + CoA in the mitochondria. MAR02674 (EC 2.3.1.7), encoded by CRAT or CPT2.
- CoA + nonadecanoylcarnitine <-> L-carnitine + nonadecanoyl-CoA in the mitochondria. MAR02677 (EC 2.3.1.7), encoded by CRAT or CPT2.
- CoA + eicosanoylcarnitine <-> eicosanoyl-CoA + L-carnitine in the mitochondria. MAR02680 (EC 2.3.1.7), encoded by CRAT or CPT2.
- eicosanoyl-CoA + FAD -> (2E)-eicosenoyl-CoA + FADH2 in the mitochondria. MAR03111 (EC 1.3.8.7, 1.3.8.8, 1.3.8.9, 1.3.99.-), encoded by ACADVL or ACADL or ACADM or ACAD9.
- (2E)-eicosenoyl-CoA + H2O -> 3-hydroxyeicosanoyl-CoA in the mitochondria. MAR03112 (EC 4.2.1.17), encoded by HADHA and EHHADH and ECHS1.
- 3-hydroxyeicosanoyl-CoA + NAD+ -> 3-oxoeicosanoyl-CoA + H+ + NADH in the mitochondria. MAR03113 (EC 1.1.1.35, 1.1.1.211), encoded by HSD17B10 and HADHA and HADH.
- 3-oxoeicosanoyl-CoA + CoA -> acetyl-CoA + stearoyl-CoA in the mitochondria. MAR03114 (EC 2.3.1.16, 1.1.1.211), encoded by HADHA and HADHB and ACAA2.
- FAD + stearoyl-CoA -> (2E)-octadecenoyl-CoA + FADH2 in the mitochondria. MAR03115 (EC 1.3.8.7, 1.3.8.8, 1.3.8.9, 1.3.99.-), encoded by ACADVL or ACADL or ACADM or ACAD9.
- CoA + FAD + H2O + NAD+ + stearoyl-CoA -> acetyl-CoA + FADH2 + H+ + NADH + palmitoyl-CoA in the mitochondria. Beta Oxidation of Long Chain Fatty Acid (EC 1.3.99.3), encoded by ACADM or ACADS.
- FAD + H2O + stearoyl-CoA -> FADH2 + (S)-3-Hydroxyoctadecanoyl Coenzyme A in the mitochondria. Fatty Acid Beta Oxidation (C18->C18Oh), Mitochondrial, encoded by ACADVL and HADHA.
- CoA + eicosanoyl-CoA + FAD + H2O + NAD+ -> acetyl-CoA + FADH2 + H+ + NADH + stearoyl-CoA in the mitochondria. Beta Oxidation of Long Chain Fatty Acid (EC 4.2.1.74), encoded by ACADM or ACADS.
- (13Z)-eicosenoyl-CoA + L-carnitine <-> CoA + eicosenoylcarnitine(7) in the mitochondria. MAR02683 (EC 2.3.1.7), encoded by CRAT or CPT2.
- (11Z)-eicosenoyl-CoA + L-carnitine <-> CoA + eicosenoylcarnitine(9) in the mitochondria. MAR02686 (EC 2.3.1.7), encoded by CRAT or CPT2.
- 9-eicosenoyl-CoA + L-carnitine <-> CoA + eicosenoylcarnitine(11) in the mitochondria. MAR02689 (EC 2.3.1.7), encoded by CRAT or CPT2.
- (8Z,11Z)-eicosadienoyl-CoA + L-carnitine <-> (8Z,11Z)-eicosadienoylcarnitine + CoA in the mitochondria. MAR02692 (EC 2.3.1.7), encoded by CRAT or CPT2.
- (5Z,8Z,11Z)-eicosatrienoyl-CoA + L-carnitine <-> (5Z,8Z,11Z)-eicosatrienoylcarnitine + CoA in the mitochondria. MAR02697 (EC 2.3.1.7), encoded by CRAT or CPT2.
- CoA + heneicosanoylcarnitine <-> heneicosanoyl-CoA + L-carnitine in the mitochondria. MAR02701 (EC 2.3.1.7), encoded by CRAT or CPT2.
- FAD + heneicosanoyl-CoA -> (2E)-heneicosenoyl-CoA + FADH2 in the mitochondria. MAR03170 (EC 1.3.8.7, 1.3.8.8, 1.3.8.9, 1.3.99.-), encoded by ACADVL or ACADL or ACADM or ACAD9.
- (2E)-heneicosenoyl-CoA + H2O -> 3-hydroxyheneicosanoyl-CoA in the mitochondria. MAR03171 (EC 4.2.1.17), encoded by HADHA and EHHADH and ECHS1.
- 3-hydroxyheneicosanoyl-CoA + NAD+ -> 3-oxoheneicosanoyl-CoA + H+ + NADH in the mitochondria. MAR03172 (EC 1.1.1.35, 1.1.1.211), encoded by HSD17B10 and HADHA and HADH.
- 3-oxoheneicosanoyl-CoA + CoA -> acetyl-CoA + nonadecanoyl-CoA in the mitochondria. MAR03173 (EC 2.3.1.16, 1.1.1.211), encoded by HADHA and HADHB and ACAA2.
- FAD + nonadecanoyl-CoA -> (2E)-nonadecenoyl-CoA + FADH2 in the mitochondria. MAR03174 (EC 1.3.8.7, 1.3.8.8, 1.3.8.9, 1.3.99.-), encoded by ACADVL or ACADL or ACADM or ACAD9.
- (2E)-nonadecenoyl-CoA + H2O -> 3-hydroxynonadecanoyl-CoA in the mitochondria. MAR03175 (EC 4.2.1.17), encoded by HADHA and EHHADH and ECHS1.
- 3-hydroxynonadecanoyl-CoA + NAD+ -> 3-oxononadecanoyl-CoA + H+ + NADH in the mitochondria. MAR03176 (EC 1.1.1.35, 1.1.1.211), encoded by HSD17B10 and HADHA and HADH.
- 3-oxononadecanoyl-CoA + CoA -> acetyl-CoA + heptadecanoyl-CoA in the mitochondria. MAR03177 (EC 2.3.1.16, 1.1.1.211), encoded by HADHA and HADHB and ACAA2.
- CoA + docosanoylcarnitine <-> docosanoyl-CoA + L-carnitine in the mitochondria. MAR02704 (EC 2.3.1.7), encoded by CRAT or CPT2.
- docosanoyl-CoA + FAD -> (2E)-docosenoyl-CoA + FADH2 in the mitochondria. MAR03107 (EC 1.3.8.7, 1.3.8.8, 1.3.8.9, 1.3.99.-), encoded by ACADVL or ACADL or ACADM or ACAD9.
- (2E)-docosenoyl-CoA + H2O -> 3-hydroxydocosanoyl-CoA in the mitochondria. MAR03108 (EC 4.2.1.17), encoded by HADHA and EHHADH and ECHS1.
- 3-hydroxydocosanoyl-CoA + NAD+ -> 3-oxodocosanoyl-CoA + H+ + NADH in the mitochondria. MAR03109 (EC 1.1.1.35, 1.1.1.211), encoded by HSD17B10 and HADHA and HADH.
- 3-oxodocosanoyl-CoA + CoA -> acetyl-CoA + eicosanoyl-CoA in the mitochondria. MAR03110 (EC 2.3.1.16, 1.1.1.211), encoded by HADHA and HADHB and ACAA2.
- (13Z)-docosenoyl-CoA + L-carnitine <-> CoA + docosenoylcarnitine in the mitochondria. MAR02707 (EC 2.3.1.7), encoded by CRAT or CPT2.
- (11Z)-docosenoyl-CoA + L-carnitine <-> CoA + docosenoylcarnitine(11) in the mitochondria. MAR02710 (EC 2.3.1.7), encoded by CRAT or CPT2.
- CoA + octadecatrienoylcarnitine <-> L-carnitine + linolenoyl-CoA in the mitochondria. MAR02713 (EC 2.3.1.7), encoded by CRAT or CPT2.
- (6Z,9Z,12Z,15Z)-octadecatetraenoyl-CoA + L-carnitine <-> (6Z,9Z,12Z,15Z)-octadecatetraenoylcarnitine + CoA in the mitochondria. MAR02716 (EC 2.3.1.7), encoded by CRAT or CPT2.
- (8Z,11Z,14Z,17Z)-eicosatetraenoyl-CoA + L-carnitine <-> (8Z,11Z,14Z,17Z)-eicosatetraenoylcarnitine + CoA in the mitochondria. MAR02719 (EC 2.3.1.7), encoded by CRAT or CPT2.
- (5Z,8Z,11Z,14Z,17Z)-eicosapentaenoyl-CoA + L-carnitine <-> (5Z,8Z,11Z,14Z,17Z)-eicosapentaenoylcarnitine + CoA in the mitochondria. MAR02724 (EC 2.3.1.7), encoded by CRAT or CPT2.
- (7Z,10Z,13Z,16Z,19Z)-docosapentaenoyl-CoA + L-carnitine <-> (7Z,10Z,13Z,16Z,19Z)-docosapentaenoylcarnitine + CoA in the mitochondria. MAR02729 (EC 2.3.1.7), encoded by CRAT or CPT2.
- (4Z,7Z,10Z,13Z,16Z,19Z)-docosahexaenoyl-CoA + L-carnitine <-> CoA + docosahexaenoylcarnitine in the mitochondria. MAR02732 (EC 2.3.1.7), encoded by CRAT or CPT2.
- (11Z,14Z,17Z)-eicosatrienoyl-CoA + L-carnitine <-> (11Z,14Z,17Z)-eicosatrienoylcarnitine + CoA in the mitochondria. MAR02735 (EC 2.3.1.7), encoded by CRAT or CPT2.
- 13,16,19-docosatrienoyl-CoA + L-carnitine <-> 13,16,19-docosatrienoylcarnitine + CoA in the mitochondria. MAR02738 (EC 2.3.1.7), encoded by CRAT or CPT2.
- 10,13,16,19-docosatetraenoyl-CoA + L-carnitine <-> 10,13,16,19-docosatetraenoylcarnitine + CoA in the mitochondria. MAR02741 (EC 2.3.1.7), encoded by CRAT or CPT2.
- CoA + gamma-linolenoylcarnitine <-> gamma-linolenoyl-CoA + L-carnitine in the mitochondria. MAR02750 (EC 2.3.1.7), encoded by CRAT or CPT2.
- FAD + gamma-linolenoyl-CoA -> (2E,6Z,9Z,12Z)-octadecatetraenoyl-CoA + FADH2 in the mitochondria. MAR03452 (EC 1.3.8.7, 1.3.8.8, 1.3.8.9, 1.3.99.-), encoded by ACADVL or ACADL or ACADM or ACAD9.
- (2E,6Z,9Z,12Z)-octadecatetraenoyl-CoA + H2O -> 3(S)-hydroxy-(6Z,9Z,12Z)-octadecatrienoyl-CoA in the mitochondria. MAR03453 (EC 4.2.1.17), encoded by HADHA and EHHADH and ECHS1.
- 5 CoA + gamma-linolenoyl-CoA + 5 H2O + 5 NAD+ + 2 O2 -> 5 acetyl-CoA + 5 H+ + 2 H2O2 + 5 NADH + octanoyl-CoA in the mitochondria. Beta Oxidation of Fatty Acid (EC 4.2.1.74), encoded by ACADM or ACADS.
- CoA + FAD + gamma-linolenoyl-CoA + H2O + NAD+ -> acetyl-CoA + FADH2 + H+ + NADH + 4,7,10-Hexadecatrienoyl Coenzyme A in the mitochondria. Fatty Acid Beta Oxidation (C18:3->C16:3), Mitochondrial, encoded by ACADVL and HADHA and HADHB.
- FAD + 4,7,10-Hexadecatrienoyl Coenzyme A -> FADH2 + 2,4,7,10-Hexadecatetraenoyl Coenzyme A in the mitochondria. Fatty Acid Beta Oxidation (C16:3->C16:4), Mitochondrial, encoded by ACADVL.
- H+ + NADPH + 2,4,7,10-Hexadecatetraenoyl Coenzyme A -> NADP+ + 3,7,10-Hexadecatrienoyl Coenzyme A in the mitochondria. Fatty Acid Beta Oxidation (C16:4->C16:3), Mitochondrial, encoded by DECR1.
- 3,7,10-Hexadecatrienoyl Coenzyme A -> 2,7,10-Hexadecatrienoyl Coenzyme A in the mitochondria. Isomerization (C16:3), Mitochondrial, encoded by ECI1.
- CoA + H2O + NAD+ + 2,7,10-Hexadecatrienoyl Coenzyme A -> acetyl-CoA + H+ + NADH + 5,8-Tetradecadienoyl Coenzyme A in the mitochondria. Fatty Acid Beta Oxidation (C16:3->C14:2), Mitochondrial, encoded by HADHA and HADHB.
- CoA + FAD + H2O + NAD+ + 5,8-Tetradecadienoyl Coenzyme A -> acetyl-CoA + FADH2 + H+ + NADH + 3,6-Dodecadienoyl Coenzyme A in the mitochondria. Fatty Acid Beta Oxidation (C14:2->C12:2), Mitochondrial, encoded by ACADVL and HADHA and HADHB.
- 3,6-Dodecadienoyl Coenzyme A -> 2,6-Dodecadienoyl Coenzyme A in the mitochondria. Isomerization (C12:2), Mitochondrial, encoded by ECI1.
- CoA + H2O + NAD+ + 2,6-Dodecadienoyl Coenzyme A -> 4-cis-decenoyl-CoA + acetyl-CoA + H+ + NADH in the mitochondria. Fatty Acid Beta Oxidation (C12:2->C10:1), Mitochondrial, encoded by ECHS1 and HADH and ACAA2.
- CoA + eicosatrienoylcarnitine <-> dihomo-gamma-linolenoyl-CoA + L-carnitine in the mitochondria. MAR02754 (EC 2.3.1.7), encoded by CRAT or CPT2.
- CoA + dihomo-gamma-linolenoyl-CoA + FAD + H2O + NAD+ -> acetyl-CoA + FADH2 + gamma-linolenoyl-CoA + H+ + NADH in the mitochondria. Beta Oxidation of Fatty Acid (EC 4.2.1.74), encoded by ACADM or ACADS.
- arachidonyl-carnitine + CoA <-> arachidonyl-CoA + L-carnitine in the mitochondria. palmitoyl-CoA:L-carnitine O-palmitoyltransferase (EC 2.3.1.7), encoded by CRAT or CPT2.
- arachidonyl-CoA + 9 CoA + 5 FAD + 9 H2O + 9 NAD+ -> 10 acetyl-CoA + 5 FADH2 + 9 H+ + 9 NADH in the mitochondria. Beta Oxidation of Long Chain Fatty Acid (EC 1.3.99.3), encoded by ACADM or ACADS.
- (7Z,10Z,13Z,16Z)-docosatetraenoyl-CoA + L-carnitine <-> CoA + ocosatetraenoylcarnitine in the mitochondria. MAR02761 (EC 2.3.1.7), encoded by CRAT or CPT2.
- (4Z,7Z,10Z,13Z,16Z)-docosapentaenoyl-CoA + L-carnitine <-> (4Z,7Z,10Z,13Z,16Z)-docosapentaenoylcarnitine + CoA in the mitochondria. MAR02766 (EC 2.3.1.7), encoded by CRAT or CPT2.
- (11Z,14Z)-eicosadienoyl-CoA + L-carnitine <-> CoA + eicosadienoylcarnitine in the mitochondria. MAR02770 (EC 2.3.1.7), encoded by CRAT or CPT2.
- (13Z,16Z)-docosadienoyl-CoA + L-carnitine <-> (13Z,16Z)-docosadienoylcarnitine + CoA + H+ in the mitochondria. MAR02773 (EC 2.3.1.7), encoded by CRAT or CPT2.
- 10,13,16-docosatrienoyl-CoA + L-carnitine <-> 10,13,16-docosatrienoylcarnitine + CoA in the mitochondria. MAR02776 (EC 2.3.1.7), encoded by CRAT or CPT2.
- 4(R),8-dimethyl-nonanoyl-CoA + L-carnitine <-> 4,8-dimethylnonanoylcarnitine + CoA in the mitochondria. MAR03519, no gene assigned.
- 2(S),6-dimethyl-heptanoyl-CoA + L-carnitine <-> 2,6-dimethylheptanoyl-carnitine + CoA in the mitochondria. MAR08417, no gene assigned.
- CoA + Alpha-Linolenyl Carnitine <-> L-carnitine + linolenoyl-CoA in the mitochondria. Carnitine Transferase, encoded by CPT2.
- CoA + (9Z,12Z,15Z,18Z,21Z)-tetracosapentaenoylcarnitine <-> L-carnitine + (9Z,12Z,15Z,18Z,21Z)-tetracosapentaenoyl-CoA in the mitochondria. Carnitine Transferase, encoded by CPT2.
- CoA + (6Z,9Z,12Z,15Z,18Z)-tetracosapentaenoylcarnitine <-> L-carnitine + (6Z,9Z,12Z,15Z,18Z)-tetracosapentaenoyl-CoA in the mitochondria. Carnitine Transferase, encoded by CPT2.
- CoA + (9Z,12Z,15Z,18Z)-tetracosatetraenoylcarnitine <-> L-carnitine + (9Z,12Z,15Z,18Z)-tetracosatetraenoyl-CoA in the mitochondria. Carnitine Transferase (EC 3.6.1.15), encoded by CPT2.
- CoA + 11-Octadecenoyl Carnitine <-> L-carnitine + 11-Octadecenoyl Coenzyme A in the mitochondria. Transport of 11-Octadecenoyl Carnitine into the Mitochondrial Matrix, encoded by CPT2.
- 5 CoA + 4 FAD + 5 H2O + 5 NAD+ + 11-Octadecenoyl Coenzyme A -> 5 acetyl-CoA + 4 FADH2 + 5 H+ + 5 NADH + octanoyl-CoA in the mitochondria. Beta Oxidation Fatty Acid (EC 4.2.1.74), encoded by ACADM or ACADS.
- CoA + FAD + H2O + NAD+ + 11-Octadecenoyl Coenzyme A -> acetyl-CoA + FADH2 + H+ + NADH + palmitoleoyl-CoA in the mitochondria. Fatty Acid Beta Oxidation (C18:1->C16:1), Mitochondrial, encoded by ACADVL and HADHA and HADHB.
- 8 CoA + 5 FAD + 8 H2O + linolenoyl-CoA + 8 NAD+ -> 9 acetyl-CoA + 5 FADH2 + 8 H+ + 8 NADH in the mitochondria. MAR03426 (EC 4.2.1.17, 1.1.1.35, 1.1.1.211, 1.3.8.7, 1.3.8.8, 1.3.8.9, 2.3.1.16), encoded by ACAA1 or HSD17B10 or ACADVL or HADHA or ACADL or ACADM or ECHS1 or HADHB or HADH or ACAA2 or ACAD9.
- 5 CoA + 2 FAD + 5 H2O + linolenoyl-CoA + 5 NAD+ -> 5 acetyl-CoA + 2 FADH2 + 5 H+ + 5 NADH + octanoyl-CoA in the mitochondria. Beta Oxidation of Fatty Acid (EC 4.2.1.74), encoded by ACADM or ACADS.
- CoA + FAD + H2O + linolenoyl-CoA + NAD+ -> acetyl-CoA + FADH2 + H+ + NADH + 7,10,13-Hexadecatrienoyl Coenzyme A in the mitochondria. Fatty Acid Beta Oxidation (C18:3->C16:3), Mitochondrial, encoded by ACADVL and HADHA and HADHB.
- CoA + FAD + H2O + NAD+ + 7,10,13-Hexadecatrienoyl Coenzyme A -> acetyl-CoA + FADH2 + H+ + NADH + 5,8,11-Tetradecatrienoyl Coenzyme A in the mitochondria. Fatty Acid Beta Oxidation (C16:3->C14:3), Mitochondrial, encoded by ACADVL and HADHA and HADHB.
- CoA + FAD + H2O + NAD+ + 5,8,11-Tetradecatrienoyl Coenzyme A -> acetyl-CoA + FADH2 + H+ + NADH + 3,6,9-Dodecatrienoyl Coenzyme A in the mitochondria. Fatty Acid Beta Oxidation (C14:3->C12:3), Mitochondrial, encoded by ACADVL and HADHA and HADHB.
- 3,6,9-Dodecatrienoyl Coenzyme A -> 2,6,9-Dodecatrienoyl Coenzyme A in the mitochondria. Isomerization (C12:3), Mitochondrial, encoded by ECI1.
- CoA + H2O + NAD+ + 2,6,9-Dodecatrienoyl Coenzyme A -> acetyl-CoA + H+ + NADH + 4,7-Decadienoyl Coenzyme A in the mitochondria. Fatty Acid Beta Oxidation (C12:3->C10:2), Mitochondrial, encoded by ECHS1 and HADH and ACAA2.
- FAD + 4,7-Decadienoyl Coenzyme A -> FADH2 + 2,4,7-Decatrienoyl Coenzyme A in the mitochondria. Fatty Acid Beta Oxidation (C10:2->C10:3), Mitochondrial, encoded by ACADM.
- H+ + NADPH + 2,4,7-Decatrienoyl Coenzyme A -> NADP+ + 3,7-Decadienoyl Coenzyme A in the mitochondria. Fatty Acid Beta Oxidation (C10:3->C10:2), Mitochondrial, encoded by DECR1.
- 3,7-Decadienoyl Coenzyme A -> 2,7-Decadienoyl Coenzyme A in the mitochondria. Isomerization (C10:2), Mitochondrial, encoded by ECI1.
- CoA + H2O + NAD+ + 2,7-Decadienoyl Coenzyme A -> acetyl-CoA + H+ + NADH + 5-Octenoyl Coenzyme A in the mitochondria. Fatty Acid Beta Oxidation (C10:2->C8:1), Mitochondrial, encoded by ECHS1 and HADH and ACAA2.
- CoA + FAD + H2O + NAD+ + 5-Octenoyl Coenzyme A -> acetyl-CoA + FADH2 + H+ + NADH + 3-Hexenoyl Coenzyme A in the mitochondria. Fatty Acid Beta Oxidation (C8:1->C6:1), Mitochondrial, encoded by ACADM and ECHS1 and HADH and ACAA2.
- 3-Hexenoyl Coenzyme A -> (2E)-hexenoyl-CoA in the mitochondria. Isomerization (C6:1), Mitochondrial, encoded by ECI1.
- H2O + 7,10,13-Hexadecatrienoyl Coenzyme A -> CoA + H+ + (Z,Z,Z)-7,10,13-Hexadecatrienoic Acid in the mitochondria. Hydrolysis of 7, 10, 13-Hexadecatrienoylcoa to 7, 10, 13-Hexadecatrienoic Acid (EC 3.1.2.2), encoded by ACOT7 or ACOT8 or ACOT13 or ACOT2.
- FAD + oleoyl-CoA -> FADH2 + trans,cis-octadeca-2,9-dienoyl-CoA in the mitochondria. MAR03226 (EC 1.3.8.7, 1.3.8.8, 1.3.8.9, 1.3.99.-), encoded by ACADVL or ACADL or ACADM or ACAD9.
- H2O + trans,cis-octadeca-2,9-dienoyl-CoA -> (S)-3-hydroxyoleyleoyl-CoA in the mitochondria. MAR03227 (EC 4.2.1.17), encoded by HADHA and EHHADH and ECHS1.
- (S)-3-hydroxyoleyleoyl-CoA + NAD+ -> 3-oxooleoyl-CoA + H+ + NADH in the mitochondria. MAR03228 (EC 1.1.1.35, 1.1.1.211), encoded by HSD17B10 and HADHA and HADH.
- 3-oxooleoyl-CoA + CoA -> 7-hexadecenoyl-CoA + acetyl-CoA in the mitochondria. MAR03229 (EC 2.3.1.16, 1.1.1.211), encoded by HADHA and HADHB and ACAA2.
- 7-hexadecenoyl-CoA + FAD -> FADH2 + trans,cis-hexadeca-2,7-dienoyl-CoA in the mitochondria. MAR03230 (EC 1.3.8.7, 1.3.8.8, 1.3.8.9, 1.3.99.-), encoded by ACADVL or ACADL or ACADM or ACAD9.
- H2O + trans,cis-hexadeca-2,7-dienoyl-CoA -> (S)-3-hydroxy-7-hexadecenoyl-CoA in the mitochondria. MAR03231 (EC 4.2.1.17), encoded by HADHA and EHHADH and ECHS1.
- (S)-3-hydroxy-7-hexadecenoyl-CoA + NAD+ -> 3-oxo-7-hexadecenoyl-CoA + H+ + NADH in the mitochondria. MAR03232 (EC 1.1.1.35, 1.1.1.211), encoded by HSD17B10 and HADHA and HADH.
- 3-oxo-7-hexadecenoyl-CoA + CoA -> 5-tetradecenoyl-CoA + acetyl-CoA in the mitochondria. MAR03233 (EC 2.3.1.16, 1.1.1.211), encoded by HADHA and HADHB and ACAA2.
- 5-tetradecenoyl-CoA + FAD -> FADH2 + trans,cis-myristo-2,5-dienoyl-CoA in the mitochondria. MAR03234 (EC 1.3.8.7, 1.3.8.8, 1.3.8.9, 1.3.99.-), encoded by ACADVL or ACADL or ACADM or ACAD9.
- H2O + trans,cis-myristo-2,5-dienoyl-CoA -> cis-(3S)-hydroxytetradec-5-enoyl-CoA in the mitochondria. MAR03235 (EC 4.2.1.17), encoded by HADHA and EHHADH and ECHS1.
- cis-(3S)-hydroxytetradec-5-enoyl-CoA + NAD+ -> 3-oxomyrist-5-enoyl-CoA + H+ + NADH in the mitochondria. MAR03236 (EC 1.1.1.35, 1.1.1.211), encoded by HSD17B10 and HADHA and HADH.
- 3-oxomyrist-5-enoyl-CoA + CoA -> (3Z)-dodecenoyl-CoA + acetyl-CoA in the mitochondria. MAR03237 (EC 2.3.1.16, 1.1.1.211), encoded by HADHA and HADHB and ACAA2.
- 3-oxooleoyl-CoA + CoA -> acetyl-CoA + palmitoleoyl-CoA in the mitochondria. Long-Chain-Acyl Coenzyme A Dehydrogenase (EC 2.3.1.86), encoded by (HADHB and ACAA2) or (ACAA1 and HADHB).
- 5 CoA + 4 FAD + 5 H2O + 5 NAD+ + oleoyl-CoA -> 5 acetyl-CoA + 4 FADH2 + 5 H+ + 5 NADH + octanoyl-CoA in the mitochondria. Beta Oxidation Fatty Acid (EC 4.2.1.74), encoded by ACADM or ACADS.
- H2O + methylmalonyl-CoA <-> CoA + H+ + methylmalonate in the mitochondria. (S)-Methylmalonyl Coenzyme A Hydrolase (EC 3.1.2.17), no gene assigned.
- CoA + H+ + methylmalonate -> (R)-methylmalonyl-CoA + H2O in the mitochondria. (S)-Methylmalonyl-CoA hydrolase (EC 3.1.2.17, 1.2.1.18), encoded by ALDH6A1.
- (S)-3-hydroxy-2-methylbutyryl-CoA + H2O -> CoA + H+ + 2-Methyl-3-Hydroxy-Butyrate in the mitochondria. Formation of 2-Methyl-3-Hydroxy-Butyrate, no gene assigned.
- 2-oxo-3-methylvalerate + CoA + NAD+ -> 2-methylbutyryl-CoA + CO2 + NADH in the mitochondria. (S)-3-methyl-2-oxopentanoate:NAD+ 2-oxidoreductase (CoA-methylbutanoylating) (EC 1.2.1.25), encoded by BCKDHB and TMEM91 and BCKDHA.
- AKG + leucine -> 4-methyl-2-oxopentanoate + glutamate in the mitochondria. L-Leucine:2-oxoglutarate aminotransferase (EC 2.6.1.42, 2.6.1.6), encoded by BCAT2.
- 4-methyl-2-oxopentanoate + H+ + lipoamide -> CO2 + S-(3-methylbutanoyl)-dihydrolipoamide in the mitochondria. 4-methyl-2-oxopentanoate:[dihydrolipoyllysine-residue (2-methylpropanoyl)transferase] lipoyllysine 2-oxidoreductase (decarboxylating, acceptor-2-methylpropanoylating) (EC 1.2.4.4), encoded by BCKDHB and TMEM91 and BCKDHA.
- CoA + S-(3-methylbutanoyl)-dihydrolipoamide -> dihydrolipoamide + isovaleryl-CoA in the mitochondria. 3-methylbutanoyl-CoA:enzyme N6-(dihydrolipoyl)lysine S-(3-methylbutanoyl)transferase (EC 2.3.1.168), encoded by DBT.
- 4-methyl-2-oxopentanoate + CoA + NAD+ -> CO2 + isovaleryl-CoA + NADH in the mitochondria. 4-methyl-2-oxopentanoate:NAD+ oxidoreductase (CoA-mehtylpropanoylating) (EC 1.2.1.25), encoded by BCKDHB and TMEM91 and BCKDHA.
- isocitrate + NADP+ <-> AKG + CO2 + NADPH in the mitochondria. Isocitrate:NADP+ oxidoreductase (decarboxylating) (EC 1.1.1.42), encoded by IDH2.
- AKG + H+ + thiamin-PP -> 3-carboxy-1-hydroxypropyl-ThPP + CO2 in the mitochondria. MAR04209 (EC 1.2.4.2), encoded by OGDH or DHTKD1 or OGDHL.
- 3-carboxy-1-hydroxypropyl-ThPP + lipoamide -> S-succinyldihydrolipoamide + thiamin-PP in the mitochondria. MAR06413 (EC 1.2.4.2), encoded by OGDH or DHTKD1 or OGDHL.
- H2O + thiamin-PP -> H+ + Pi + thiamin-P in the mitochondria. Thiamin diphosphate phosphohydrolase, encoded by NTPCR.
- H+ + pyruvate + thiamin-PP -> 2-(alpha-hydroxyethyl)thiamine-diphosphate + CO2 in the mitochondria. pyruvate:thiamin diphosphate acetaldehydetransferase (decarboxylating) (EC 1.2.4.1), encoded by (PDHA1 and PDHB) or (PDHA2 and PDHB).
- 2-(alpha-hydroxyethyl)thiamine-diphosphate + lipoamide -> S-acetyldihydrolipoamide + thiamin-PP in the mitochondria. MAR20069, encoded by (PDHA1 and DLAT and PDHB) or (DLAT and PDHA2 and PDHB).
- CoA + S-acetyldihydrolipoamide -> acetyl-CoA + dihydrolipoamide in the mitochondria. acetyl-CoA:enzyme N6-(dihydrolipoyl)lysine S-acetyltransferase (EC 2.3.1.12), encoded by PDHX and DLAT.
- H2O + NADP+ + saccharopine -> 2-aminoadipate 6-semialdehyde + glutamate + H+ + NADPH in the mitochondria. N6-(L-1,3-Dicarboxypropyl)-L-lysine:NADP+ oxidoreductase (EC 1.5.1.10), encoded by AASS.
- 2 H+ + L-erythro-4-hydroxyglutamate + NADH <-> H2O + L-4-hydroxyglutamate semialdehyde + NAD+ in the mitochondria. L-erythro-4-Hydroxyglutamate:NAD+ oxidoreductase (EC 1.5.1.12), encoded by ALDH4A1.
- H+ + H2O + L-1-pyrroline-3-hydroxy-5-carboxylate <-> L-4-hydroxyglutamate semialdehyde in the mitochondria. MAR08096 (EC 1.5.1.12), encoded by ALDH4A1.
- 2 H2O + L-1-pyrroline-3-hydroxy-5-carboxylate + NADP+ -> H+ + L-erythro-4-hydroxyglutamate + NADPH in the mitochondria. L-1-pyrroline-3-hydroxy-5-carboxylate:NADP+ oxidoreductase (EC 1.5.1.12), encoded by ALDH4A1.
- NADP+ + trans-4-hydroxy-L-proline -> 2 H+ + L-1-pyrroline-3-hydroxy-5-carboxylate + NADPH in the mitochondria. trans-4-Hydroxy-L-proline:NADP+ 5-oxidoreductase (EC 1.5.1.2), encoded by PYCR3 or PYCR2 or PYCR1.
- glyoxalate + H+ + NADPH -> glycolate + NADP+ in the mitochondria. glycolate:NADP+ oxidoreductase, encoded by GRHPR.
- H+ + NADH + OAA <-> malate + NAD+ in the mitochondria. (S)-malate:NAD+ oxidoreductase (EC 1.1.1.37), encoded by MDH2.
- malate + NAD+ -> CO2 + NADH + pyruvate in the mitochondria. (S)-malate:NAD+ oxidoreductase (decarboxylating) (EC 1.1.1.38, 1.1.1.39), encoded by ME2 or ME3.
- malate + NADP+ -> CO2 + NADPH + pyruvate in the mitochondria. (S)-Malate:NADP+ oxidoreductase(oxaloacetate-decarboxylating) (EC 1.1.1.38, 1.1.1.40), encoded by ME2 or ME3.
- fumarate + H2O <-> malate in the mitochondria. (S)-malate hydro-lyase (fumarate-forming) (EC 4.2.1.2), encoded by FH.
- H2O + O2 + sulfite -> H2O2 + sulfate in the mitochondria. Sulfite:oxygen oxidoreductase (EC 1.8.3.1), encoded by SUOX.
- hydrogen-cyanide + thiosulfate <-> H+ + sulfite + thiocyanate in the mitochondria. thiosulfate:cyanide sulfurtranserase (EC 2.8.1.1), encoded by MPST or TST.
- H2O + NADP+ + succinate semialdehyde -> 2 H+ + NADPH + succinate in the mitochondria. succinate-semialdehyde:NADP+ oxidoreductase (EC 1.2.1.16), encoded by LDHA.
- H2O + NAD+ + succinate semialdehyde -> 2 H+ + NADH + succinate in the mitochondria. succinate-semialdehyde:NAD+ oxidoreductase (EC 1.2.1.24, 1.2.1.16), encoded by ALDH5A1.
- H+ + NADH + succinate semialdehyde -> NAD+ + 4-Hydroxy-Butyrate in the mitochondria. Formation of 4-Hydroxy-Butyrate (EC 2.3.1.9), no gene assigned.
- 2-methyl-3-oxopropanoate + CoA + NAD+ -> (R)-methylmalonyl-CoA + H+ + NADH in the mitochondria. MAR03761 (EC 1.2.1.18), encoded by ALDH6A1.
- 2-methyl-3-oxopropanoate + CoA + NAD+ -> CO2 + NADH + propanoyl-CoA in the mitochondria. 2-Methyl-3-oxopropanoate:NAD+ oxidoreductase (CoA-propanoylating) (EC 1.2.1.27), encoded by ALDH6A1.
- 2-methyl-3-oxopropanoate + H2O + NAD+ -> 2 H+ + methylmalonate + NADH in the mitochondria. (S)-Methylmalonate semialdehyde:NAD+ oxidoreductase (EC 1.2.1.3, 1.2.3.1), encoded by ALDH3A2 or ALDH2 or ALDH1B1 or AOX1 or ALDH9A1 or ALDH7A1.
- dihydrofolate + H+ + NADPH <-> NADP+ + THF in the mitochondria. 5,6,7,8-tetrahydrofolate:NADP+ oxidoreductase (EC 1.5.1.3), encoded by DHFR2 or DHFR.
- ATP + formate + THF -> 10-formyl-THF + ADP + Pi in the mitochondria. Formate:tetrahydrofolate ligase (ADP-forming) (EC 3.5.4.9, 6.3.4.3), encoded by MTHFD2 or MTHFD1L or MTHFD2L.
- 10-formyl-THF + H+ <-> 5,10-methenyl-THF + H2O in the mitochondria. 5,10-Methenyltetrahydrofolate 5-hydrolase (decyclizing) (EC 3.5.4.9), encoded by MTHFD2 or MTHFD1L or MTHFD2L.
- 5,10-methenyl-THF + H2O -> 5-formyl-THF + H+ in the mitochondria. S-Aminomethyldihydrolipoylprotein:(6S)-tetrahydrofolate aminomethyltransferase (ammonia-forming) (EC 2.1.2.10), encoded by DLD and GCSH and AMT and GLDC.
- 5-formyl-THF + ATP -> 5,10-methenyl-THF + ADP + Pi in the mitochondria. 5-Formyltetrahydrofolate cyclo-ligase (ADP-forming) (EC 6.3.3.2), encoded by MTHFS.
- acetoacetate + ATP + CoA -> acetoacetyl-CoA + AMP + PPi in the mitochondria. Acetoacetate:CoA ligase (AMP-forming) (EC 6.2.1.16), encoded by AACS.
- 1,3-bisphospho-D-glycerate + H2O -> 3-phospho-D-glycerate + H+ + Pi in the cytosol. 3-Phospho-D-glyceroyl phosphate phosphohydrolase (EC 3.6.1.7), encoded by ACYP1 or ACYP2.
- 1,3-bisphospho-D-glycerate -> 2,3-bisphospho-D-glycerate + H+ in the cytosol. 3-phospho-D-glycerate 1,2-phosphomutase (EC 5.4.2.1, 5.4.2.4), encoded by PGAM2 or PGAM1 or BPGM or PGAM4.
- 2,3-bisphospho-D-glycerate + H2O -> 3-phospho-D-glycerate + Pi in the cytosol. 2,3-bisphospho-D-glycerate 2-phosphohydrolase (EC 3.1.3.13), encoded by BPGM.
- ethanol + H2O2 -> acetaldehyde + 2 H2O in the peroxisome. MAR08360 (EC 1.11.1.6), encoded by CAT.
- ethanol + H+ + NADPH + O2 -> acetaldehyde + 2 H2O + NADP+ in the cytosol. MAR08757, encoded by CYP2E1.
- H2O + trehalose -> 2 glucose in the extracellular. alpha,alpha-trehalose glucohydrolase (EC 3.2.1.28), encoded by TREH or PGGHG.
- 3-keto-beta-D-galactose + glucose <-> 3-ketolactose + H2O in the extracellular. 3-Ketolactose galactohydrolase (EC 3.2.1.23), encoded by LCT and GLB1L and GLB1 and TMPPE.
- lactose + NAD+ <-> 3-ketolactose + H+ + NADH in the extracellular. Lactose:(acceptor) 3-oxidoreductase (EC 1.1.99.13), no gene assigned.
- ATP [cytosol] + glucose [extracellular] + H2O [cytosol] + 2 Na+ [extracellular] -> ADP [cytosol] + glucose [cytosol] + H+ [cytosol] + 2 Na+ [cytosol] + Pi [cytosol]. Transport of D-Glucose from Extracellular Space to Cytosol of Mucosal Cells in Small Intestine, encoded by SLC5A1.
- H2O + maltodecaose -> fructose + maltononaose in the cytosol. MAR08568 (EC 3.2.1.1), encoded by LYZL1 or AMY1B or AMY1C or AMY1A or AMY2B or AMY2A.
- D-glucitol + NAD+ <-> fructose + H+ + NADH in the cytosol. D-Glucitol:NAD+ 2-oxidoreductase (EC 1.1.1.14), encoded by SORD.
- ATP + fructose -> ADP + fructose-6-phosphate + H+ in the cytosol. ATP:D-fructose 6-phosphotransferase (EC 2.7.1.1), encoded by HKDC1 or HK1 or HK2 or HK3.
- fructose + ITP -> fructose-6-phosphate + H+ + IDP in the cytosol. ITP:D-fructose 6-phosphotransferase (EC 2.7.1.1), encoded by HKDC1 or HK1 or HK2 or HK3.
- 2 H2O + maltononaose -> 2 fructose + maltoheptaose in the cytosol. MAR08570 (EC 3.2.1.1), encoded by LYZL1 or AMY1B or AMY1C or AMY1A or AMY2B or AMY2A.
- H2O + maltoheptaose -> fructose + maltohexaose in the cytosol. MAR08572 (EC 3.2.1.1), encoded by LYZL1 or AMY1B or AMY1C or AMY1A or AMY2B or AMY2A.
- H2O + maltohexaose -> fructose + maltopentaose in the cytosol. MAR08574 (EC 3.2.1.1), encoded by LYZL1 or AMY1B or AMY1C or AMY1A or AMY2B or AMY2A.
- H2O + maltopentaose -> fructose + maltotetraose in the cytosol. MAR08576 (EC 3.2.1.1), encoded by LYZL1 or AMY1B or AMY1C or AMY1A or AMY2B or AMY2A.
- H2O + maltotetraose -> fructose + maltotriose in the cytosol. MAR08578 (EC 3.2.1.1), encoded by LYZL1 or AMY1B or AMY1C or AMY1A or AMY2B or AMY2A.
- H2O + maltotriose -> glucose + maltose in the cytosol. MAR08591 (EC 3.2.1.20), encoded by GANC or MGAM.
- H2O + maltose -> 2 fructose in the cytosol. MAR08582 (EC 3.2.1.1), encoded by LYZL1 or AMY1B or AMY1C or AMY1A or AMY2B or AMY2A.
- H2O + maltose -> 2 glucose in the cytosol. maltose glucohydrolase (EC 3.2.1.20), encoded by GANC or MGAM.
- H2O + maltotriose -> fructose + maltose in the cytosol. MAR08580 (EC 3.2.1.1), encoded by LYZL1 or AMY1B or AMY1C or AMY1A or AMY2B or AMY2A.
- H2O + maltodecaose -> glucose + maltononaose in the extracellular. MAR08569 (EC 3.2.1.1), encoded by LYZL1 or AMY1B or AMY1C or AMY1A or AMY2B or AMY2A.
- 2 H2O + maltononaose -> 2 glucose + maltoheptaose in the extracellular. MAR08571 (EC 3.2.1.1), encoded by LYZL1 or AMY1B or AMY1C or AMY1A or AMY2B or AMY2A.
- H2O + maltoheptaose -> glucose + maltohexaose in the extracellular. MAR08573 (EC 3.2.1.1), encoded by LYZL1 or AMY1B or AMY1C or AMY1A or AMY2B or AMY2A.
- H2O + maltohexaose -> glucose + maltopentaose in the extracellular. MAR08575 (EC 3.2.1.1), encoded by LYZL1 or AMY1B or AMY1C or AMY1A or AMY2B or AMY2A.
- H2O + maltopentaose -> glucose + maltotetraose in the extracellular. MAR08577 (EC 3.2.1.1), encoded by LYZL1 or AMY1B or AMY1C or AMY1A or AMY2B or AMY2A.
- H2O + maltotetraose -> glucose + maltotriose in the extracellular. MAR08579 (EC 3.2.1.1), encoded by LYZL1 or AMY1B or AMY1C or AMY1A or AMY2B or AMY2A.
- H2O + maltotriose -> glucose + maltose in the extracellular. MAR08581 (EC 3.2.1.1), encoded by LYZL1 or AMY1B or AMY1C or AMY1A or AMY2B or AMY2A.
- H2O + maltose -> 2 glucose in the extracellular. maltose glucohydrolase (EC 3.2.1.20), encoded by CAPN3 or GAA or GANC or MGAM.
- H2O + maltotriose -> glucose + maltose in the lysosome. MAR08592 (EC 3.2.1.20), encoded by GAA.
- H2O + maltose -> 2 glucose in the lysosome. maltose glucohydrolase (EC 3.2.1.20), encoded by GAA.